One subsystem of AGORA2 Escherichia coli EC1870, a genome-scale metabolic model of Escherichia coli EC1870, version 2.01: 29 reactions and 32 genes.

1. 4-amino-4-deoxychorismate synthase, EC 2.6.1.85
   chorismate + L-glutamine → 4-amino-4-deoxychorismate + L-glutamate  (cytosol)
   Genes: 1005554.3.2199_22.peg or 1005554.3.4047_21.peg
   MetaNetX MNXR30623

2. 4-aminobenzoate synthase, EC 4.1.3.38
   4-amino-4-deoxychorismate → 4-Aminobenzoate + H+ + Pyruvate  (cytosol)
   Genes: 1005554.3.1304.peg
   MetaNetX MNXR467

3. dihydropteroate synthase, EC 2.5.1.15
   2-Amino-4-hydroxy-6-hydroxymethyl-7,8-dihydropteridine + 4-Aminobenzoate → Dihydropteroate + H2O  (cytosol)
   Genes: (BE41_RS20990 or WP_000764731.1) or WP_000445231.1
   MetaNetX MNXR1587

4. dihydrofolate synthase, EC 6.3.2.12
   ATP + Dihydropteroate + L-glutamate → ADP + 7,8-Dihydrofolate + H+ + phosphate  (cytosol)
   Genes: 1005554.3.2927_11_19.peg
   MetaNetX MNXR32670

5. dihydrofolate reductase, EC 1.5.1.3
   7,8-Dihydrofolate + NADP+ ⇌ Folate + NADPH  (cytosol)
   Genes: BE41_RS11055 or (BE41_RS28235 or WP_000624372.1)
   MetaNetX MNXR2269

6. Dihydrofolate Reductase, EC 1.5.1.3
   7,8-Dihydrofolate + H+ + NADPH ⇌ NADP+ + 5,6,7,8-Tetrahydrofolate  (cytosol)
   Genes: 1005554.3.5307_12.peg
   Rhea 15012; KEGG R00939; MetaNetX MNXR97401

7. 5-Formyltetrahydrofolate:L-glutamate N-formiminotransferase
   5-formyltetrahydrofolate(2-) + L-glutamate ⇌ H+ + N-Formyl-L-glutamate + 5,6,7,8-Tetrahydrofolate  (cytosol)
   Genes: BE41_RS21515 or WP_000004459.1

8. TetrahydrofolateL-glutamate gamma-ligase (ADP-forming), EC 6.3.2.17
   ATP + L-glutamate + 5,6,7,8-Tetrahydrofolate → ADP + H+ + phosphate + Tetrahydrofolyl-[Glu](2)  (cytosol)
   Genes: 1005554.3.2927_11_19.peg
   MetaNetX MNXR82872

9. Glutamate formiminotransferase (EC 2.1.2.5) @ Glutamate formyltransferase
   5-Formiminotetrahydrofolate + L-glutamate ⇌ N-Formimidoyl-L-glutamate + H+ + 5,6,7,8-Tetrahydrofolate  (cytosol)
   Genes: BE41_RS21515 or WP_000004459.1
   MetaNetX MNXR32839

10. Glycine Cleavage System, EC 2.1.2.10
   Glycine + NAD+ + 5,6,7,8-Tetrahydrofolate → CO2 + 5,10-Methylenetetrahydrofolate + NADH + Ammonium  (cytosol)
   Genes: WP_001028610.1 or BE41_RS17405
   MetaNetX MNXR83036

11. methylenetetrahydrofolate reductase NADPH2, EC 1.5.1.20
   5-Methyltetrahydrofolate + NADP+ ⇌ 2 H+ + 5,10-Methylenetetrahydrofolate + NADPH  (cytosol)
   Genes: WP_001008791.1 or BE41_RS25500
   MetaNetX MNXR3645

12. Methylenetetrahydrofolate Dehydrogenase (NADP), EC 1.5.1.5
   5,10-Methylenetetrahydrofolate + NADP+ ⇌ 5,10-Methenyltetrahydrofolate + NADPH  (cytosol)
   Genes: BE41_RS02690 and BE41_RS02690
   Rhea 22815; KEGG R01220; MetaNetX MNXR101749

13. aminomethyltransferase
   5-formyltetrahydrofolate(2-) + H+ ⇌ H2O + 5,10-Methenyltetrahydrofolate  (cytosol)
   Genes: BE41_RS17405 or WP_001028610.1
   MetaNetX MNXR2272

14. Methenyltetrahydrofolate Cyclohydrolase, EC 3.5.4.9
   H2O + 5,10-Methenyltetrahydrofolate ⇌ 10-Formyltetrahydrofolate + H+  (cytosol)
   Genes: BE41_RS02690 and BE41_RS02690
   Rhea 23703; KEGG R01655; MetaNetX MNXR101748

15. Folylpolyglutamate Synthetase (10Fthf), EC 6.3.2.17
   10-Formyltetrahydrofolate + ATP + 4 L-glutamate → 10-formyltetrahydrofolate-[Glu](5) + ADP + 3 H2O + H+ + phosphate  (cytosol)
   Genes: BE41_RS16080 and BE41_RS16080
   MetaNetX MNXR81305

16. formyltetrahydrofolate deformylase, EC 3.5.1.10
   10-Formyltetrahydrofolate + H2O → Formate + H+ + 5,6,7,8-Tetrahydrofolate  (cytosol)
   Genes: BE41_RS08385 or WP_000555853.1
   MetaNetX MNXR2317

17. rxn03005
   N2-Formyl-N1-(5-phospho-D-ribosyl)glycinamide + 2 H+ + 5,6,7,8-Tetrahydrofolate ⇌ N1-(5-Phospho-D-ribosyl)glycinamide + H2O + 5,10-Methenyltetrahydrofolate  (cytosol)
   Genes: WP_001028610.1 or BE41_RS17405

18. dihydropteroate synthase, EC 2.5.1.15
   2-Amino-4-hydroxy-6-hydroxymethyl-7,8-dihydropteridine diphosphate + 4-Aminobenzoate → Dihydropteroate + Diphosphate  (cytosol)
   Genes: 1005554.3.3888.peg
   MetaNetX MNXR69004

19. alkaline phosphatase (Dihydroneopterin), EC 3.1.3.1
   7,8-dihydroneopterin 3-triphosphate(4-) + 3 H2O → Dihydroneopterin + 2 H+ + 3 phosphate  (cytosol)
   Genes: WP_001301493.1 or BE41_RS01885
   MetaNetX MNXR603

20. dihydroneopterin aldolase, EC 4.1.2.25
   Dihydroneopterin → 2-Amino-4-hydroxy-6-hydroxymethyl-7,8-dihydropteridine + glycolaldehyde  (cytosol)
   Genes: 1005554.3.3766_7.peg
   MetaNetX MNXR1567

21. 2-amino-4-hydroxy-6-hydroxymethyldihydropteridine diphosphokinase, EC 2.7.6.3
   2-Amino-4-hydroxy-6-hydroxymethyl-7,8-dihydropteridine + ATP → 2-Amino-4-hydroxy-6-hydroxymethyl-7,8-dihydropteridine diphosphate + AMP + H+  (cytosol)
   Genes: 1005554.3.5405.peg
   MetaNetX MNXR55638

22. Meso-diaminopimelate D-dehydrogenase, EC 1.4.1.16
   meso-2,6-Diaminoheptanedioate + H2O + NADP+ ⇌ H+ + L-2-Amino-6-oxopimelate + NADPH + Ammonium  (cytosol)
   Genes: 1005554.3.3506.peg
   MetaNetX MNXR93769

23. Dihydroneopterin triphosphate pyrophosphatase, EC 3.6.1.-
   7,8-dihydroneopterin 3-triphosphate(4-) + H2O → Dihydroneopterin monophosphate + H+ + Diphosphate  (cytosol)
   MetaNetX MNXR1717

24. Dihydroneopterin monophosphate dephosphorylase, EC 3.6.1.-
   Dihydroneopterin monophosphate + H2O → Dihydroneopterin + phosphate  (cytosol)
   MetaNetX MNXR1716

25. 5-Formethyltetrahydrofolate Cyclo-Ligase, EC 6.3.3.2
   5-formyltetrahydrofolate(2-) + ATP → ADP + 5,10-Methenyltetrahydrofolate + phosphate  (cytosol)
   Genes: BE41_RS19575 or WP_000192748.1
   Rhea 10491; KEGG R02301; MetaNetX MNXR99668

26. GTP 7, 8-8, 9-Dihydrolase, EC 3.5.4.16
   GTP + H2O → Formamidopyrimidine nucleoside triphosphate  (cytosol)
   Genes: BE41_RS15270 or (BE41_RS23990 or WP_001065705.1)
   MetaNetX MNXR2834

27. Formamidopyrimidine Nucleoside Triphosphate 7, 8-8, 9-Dihydrolase, EC 3.5.4.16
   Formamidopyrimidine nucleoside triphosphate + H2O → 2,5-Diaminopyrimidine nucleoside triphosphate + Formate + H+  (cytosol)
   Genes: BE41_RS15270 or (WP_001065705.1 or BE41_RS23990)
   MetaNetX MNXR85297

28. GTP 7, 8-8, 9-Dihydrolase, EC 3.5.4.16
   2,5-Diaminopyrimidine nucleoside triphosphate → 2,5-Diamino-6-(5-triphosphoryl-3,4-trihydroxy-2-oxopentyl)- amino-4-oxopyrimidine  (cytosol)
   Genes: BE41_RS15270 or (BE41_RS23990 or WP_001065705.1)
   MetaNetX MNXR74388

29. 2-Amino-4-Hydroxy-6- (Erythro-1, 2, 3-Trihydroxypropyl) Dihydropteridine Triphosphate 7, 8-8, 9-Dihydrolase, EC 3.5.4.16
   7,8-dihydroneopterin 3-triphosphate(4-) + H2O → 2,5-Diamino-6-(5-triphosphoryl-3,4-trihydroxy-2-oxopentyl)- amino-4-oxopyrimidine  (cytosol)
   Genes: BE41_RS15270 or (WP_001065705.1 or BE41_RS23990)
   MetaNetX MNXR74304

Subsystem: Folate metabolism